GCA_000742135.1 (dienerlab/2026_strain_course): erythritol biosynthesis I
Organism: an organism or community that the file does not name
5 reactions and 16 genes.

- NADP + Ethanol <=> H+ + NADPH + Acetaldehyde in the cytosol. Ethanol:NADP+ oxidoreductase (EC 1.1.1.2), encoded by KN046818_1_1714 or KN046818_1_2583 or KN046818_1_3068 or KN046818_1_3127 or KN046818_1_3128 or KN046818_1_3376 or KN046818_1_3426 or KN046818_1_3820 or KN046818_1_3860 or KN046818_1_4527 or KN046818_1_4698 or KN046818_1_71.
- NADP + Glycerol <=> H+ + NADPH + D-Glyceraldehyde in the cytosol. Glycerol:NADP+ oxidoreductase (EC 1.1.1.21), encoded by KN046818_1_1714 or KN046818_1_1837 or KN046818_1_2166 or KN046818_1_2583 or KN046818_1_3068 or KN046818_1_3127 or KN046818_1_3128 or KN046818_1_3376 or KN046818_1_3426 or KN046818_1_3820 or KN046818_1_3860 or KN046818_1_4527 or KN046818_1_4698 or KN046818_1_672 or KN046818_1_71 or KN046818_1_985.
- NADPH + Mevaldate => NADP + Mevalonic acid in the cytosol. (R)-Mevalonate:NADP+ oxidoreductase (EC 1.1.1.2), encoded by KN046818_1_1714 or KN046818_1_2583 or KN046818_1_3068 or KN046818_1_3127 or KN046818_1_3128 or KN046818_1_3376 or KN046818_1_3426 or KN046818_1_3820 or KN046818_1_3860 or KN046818_1_4527 or KN046818_1_4698 or KN046818_1_71.
- NADP + Tryptophol <=> H+ + NADPH + Indoleacetaldehyde in the cytosol. indole-3-ethanol:NADP+ oxidoreductase (EC 1.1.1.2), encoded by KN046818_1_1714 or KN046818_1_2583 or KN046818_1_3068 or KN046818_1_3127 or KN046818_1_3128 or KN046818_1_3376 or KN046818_1_3426 or KN046818_1_3820 or KN046818_1_3860 or KN046818_1_4527 or KN046818_1_4698 or KN046818_1_71.
- NADP + 6-Hydroxyhexanoate <=> H+ + NADPH + 6-Oxohexanoate in the cytosol. 6-Hydroxyhexanoate:NADP+ oxidoreductase (EC 1.1.1.2), encoded by KN046818_1_1714 or KN046818_1_2583 or KN046818_1_3068 or KN046818_1_3127 or KN046818_1_3128 or KN046818_1_3376 or KN046818_1_3426 or KN046818_1_3820 or KN046818_1_3860 or KN046818_1_4527 or KN046818_1_4698 or KN046818_1_71.

Genes: KN046818_1_1714, KN046818_1_2583, KN046818_1_3068, KN046818_1_3127, KN046818_1_3128, KN046818_1_3376, KN046818_1_3426, KN046818_1_3820, KN046818_1_3860, KN046818_1_4527, KN046818_1_4698, KN046818_1_71, KN046818_1_1837, KN046818_1_2166, KN046818_1_672, KN046818_1_985